One subsystem of 796943.122 (emmamglass/ProbioticsAndWomensHealth), a genome-scale metabolic model of Oribacterium parvum ACB1: 3 reactions and 1 gene.
The model file names no subsystems; reactions are grouped by the subsystem or pathway that their identifiers have in BiGG, VMH, KEGG or MetaCyc, so a group may be only a fragment of its pathway.
Gene identifiers with a prefix, such as llj:LG36_1495, appear to be sequence matches in KEGG and can belong to other species.

reaction | equation | compartment | EC | gene rule | PMID
2-phenyl-1,3-propanediol monocarbamate:NAD+ oxidoreductase | 2-Phenyl-1,3-propanediol monocarbamate + NAD ⇌ 3-Carbamoyl-2-phenylpropionaldehyde + NADH + H+ | cytosol | 1.1.1.1 | llj:LG36_1495 | -
4-hydroxy-5-phenyltetrahydro-1,3-oxazin-2-one:NAD+ oxidoreductase | 4-Hydroxy-5-phenyltetrahydro-1,3-oxazin-2-one + NAD → 5-Phenyl-1,3-oxazinane-2,4-dione + NADH + H+ | cytosol | 1.1.1.1 | llj:LG36_1495 | -
alcophosphamide:NAD+ oxidoreductase | Aldophosphamide + NADH + H+ ⇌ Alcophosphamide + NAD | cytosol | 1.1.1.1 | llj:LG36_1495 | -

Subsystem: Drug metabolism - cytochrome P450